Cardiolipin Biosynthesis CL(16:1(9Z)/16:1(9Z)/16:0/16:0) (SMP0284051)

Organism: Mus musculus
Category: Metabolite Pathway / Metabolic

Reactions among these elements:
1. Dihydroxyacetone phosphate + NADH => Glycerol 3-phosphate + NAD; enzyme: Glycerol-3-phosphate dehydrogenase [NAD(+)], cytoplasmic (Gpd1)
2. Palmitoleyl-CoA + Glycerol 3-phosphate => Coenzyme A + LysoPA(16:1(9Z)/0:0); enzyme: Glycerol-3-phosphate acyltransferase (Gpam), glycerol-3-phosphate acyltransferase
3. LysoPA(16:1(9Z)/0:0) + Palmitoleyl-CoA => PA(16:1(9Z)/16:1(9Z)) + Coenzyme A; enzyme: 1-Acyl-sn-glycerol-3-phosphate acyltransferase epsilon (Agpat5)
4. Cytidine triphosphate + PA(16:1(9Z)/16:1(9Z)) => Pyrophosphate + CDP-DG(16:1(9Z)/16:1(9Z)); enzyme: Phosphatidate cytidylyltransferase 2 (Cds2)
5. CDP-DG(16:1(9Z)/16:1(9Z)) + Glycerol 3-phosphate => PGP(16:1(9Z)/16:1(9Z)) + Cytidine monophosphate; enzyme: CDP-diacylglycerol--glycerol-3-phosphate 3-phosphatidyltransferase, mitochondrial (Pgs1)

Proteins:
Glycerol-3-phosphate dehydrogenase [NAD(+)], cytoplasmic (Gpd1, P13707); Glycerol-3-phosphate dehydrogenase [NAD(+)], cytoplasmic (Gpd1, Q5DTS5); 1-Acyl-sn-glycerol-3-phosphate acyltransferase epsilon (Agpat5, Q9D1E8); 1-acyl-sn-glycerol-3-phosphate acyltransferase epsilon (Agpat5, Q8CGN6); Phosphatidate cytidylyltransferase 2 (Cds2, Q99L43); Phosphatidate cytidylyltransferase 2 (Cds2, Q6NSU1); CDP-diacylglycerol--glycerol-3-phosphate 3-phosphatidyltransferase, mitochondrial (Pgs1, Q8BHF7); CDP-diacylglycerol--glycerol-3-phosphate 3-phosphatidyltransferase, mitochondrial (Pgs1, Q8R4R7); Phosphatidylglycerophosphatase and protein-tyrosine phosphatase 1 (Ptpmt1, Q66GT5); Phosphatidylglycerophosphatase and protein-tyrosine phosphatase 1 (Ptpmt1, Q9D622); Glycerol-3-phosphate acyltransferase; Cardiolipin synthase

Genes in the diagram:
Gpam, Crls1

Metabolites:
CDP-DG(16:0/16:0); CDP-DG(16:1(9Z)/16:1(9Z)); Coenzyme A; Cytidine monophosphate; Cytidine triphosphate; Dihydroxyacetone phosphate; Glycerol 3-phosphate; Hydrogen Ion; LysoPA(16:1(9Z)/0:0); NAD; NADH; PA(16:1(9Z)/16:1(9Z)); Palmitoleyl-CoA; PG(16:0/16:0); PGP(16:1(9Z)/16:1(9Z)); Phosphate; Pyrophosphate; Water

Summary:
Cardiolipin (CL) is an important component of the inner mitochondrial membrane where it constitutes about 20% of the total lipid composition. It is essential for the optimal function of numerous enzymes that are involved in mitochondrial energy metabolism (Wikipedia). Cardiolipin biosynthesis occurs mainly in the mitochondria, but there also exists an alternative synthesis route for CDP-diacylglycerol that takes place in the endoplasmic reticulum. This second route may supplement this pathway. All membrane-localized enzymes are coloured dark green in the image. First, dihydroxyacetone phosphate (or glycerone phosphate) from glycolysis is used by the cytosolic enzyme glycerol-3-phosphate dehydrogenase [NAD(+)] to synthesize sn-glycerol 3-phosphate. Second, the mitochondrial outer membrane enzyme glycerol-3-phosphate acyltransferase esterifies an acyl-group to the sn-1 position of sn-glycerol 3-phosphate to form 1-acyl-sn-glycerol 3-phosphate (lysophosphatidic acid or LPA). Third, the enzyme 1-acyl-sn-glycerol-3-phosphate acyltransferase converts LPA into phosphatidic acid (PA or 1,2-diacyl-sn-glycerol 3-phosphate) by esterifying an acyl-group to the sn-2 position of the glycerol backbone. PA is then transferred to the inner mitochondrial membrane to continue cardiolipin synthesis. Fourth, magnesium-dependent phosphatidate cytidylyltransferase catalyzes the conversion of PA into CDP-diacylglycerol. Fifth, CDP-diacylglycerol--glycerol-3-phosphate 3-phosphatidyltransferase synthesizes phosphatidylglycerophosphate (PGP). Sixth, phosphatidylglycerophosphatase and protein-tyrosine phosphatase dephosphorylates PGP to form phosphatidylglycerol (PG). Last, cardiolipin synthase catalyzes the synthesis of cardiolipin by transferring a phosphatidyl group from a second CDP-diacylglycerol to PG. It requires a divalent metal cation cofactor.

References:
PMID 3027100, PMID 3755721, PMID 3015943, PMID 1721057, PMID 16682971, PMID 16141072